# De Novo Triacylglycerol Biosynthesis TG(21:0/i-24:0/12:0) (SMP0035983, PW036885)

Organism: Homo sapiens
Category: Metabolic

## Summary
A triglyceride (TG, triacylglycerol, TAG, or triacylglyceride) is an ester derived from glycerol and three fatty acids. Triglycerides are the main constituents of body fat in humans and other animals, as well as vegetable fat. They are also present in the blood to enable the bidirectional transference of adipose fat and blood glucose from the liver, and are a major component of human skin oils. (Wikipedia) De novo biosynthesis of triglycerides is also known as the phosphatidic acid pathway, and it is mainly associated with the liver and adipose tissue. All membrane-localized enzymes are coloured dark green in the image. First, dihydroxyacetone phosphate (or glycerone phosphate) from glycolysis is used by the cytosolic enzyme glycerol-3-phosphate dehydrogenase [NAD(+)] to synthesize sn-glycerol 3-phosphate. Second, the mitochondrial outer membrane enzyme glycerol-3-phosphate acyltransferase esterifies an acyl-group to the sn-1 position of sn-glycerol 3-phosphate to form 1-acyl-sn-glycerol 3-phosphate (lysophosphatidic acid or LPA). The next three steps are localized to the endoplasmic reticulum membrane. The enzyme 1-acyl-sn-glycerol-3-phosphate acyltransferase converts LPA into phosphatidic acid (1,2-diacyl-sn-glycerol 3-phosphate) by esterifying an acyl-group to the sn-2 position of the glycerol backbone. Next, magnesium-dependent phosphatidate phosphatase catalyzes the conversion of phosphatidic acid into diacylglycerol. Last, the enzyme diacylglycerol O-acyltransferase synthesizes triacylglycerol from diacylglycerol and a fatty acyl-CoA.

## Reactions
1. NADH + Dihydroxyacetone phosphate + Hydrogen Ion => NAD + Glycerol 3-phosphate; catalyst: Glycerol-3-phosphate dehydrogenase [NAD(+)], cytoplasmic (GPD1)
2. Heneicosanoyl-CoA + Glycerol 3-phosphate => Coenzyme A + LPA(21:0/0:0); catalyst: Glycerol-3-phosphate acyltransferase 1, mitochondrial (GPAM)
3. Isotetracosanoyl-CoA + LPA(21:0/0:0) => Coenzyme A + PA(21:0/i-24:0); catalyst: 1-acyl-sn-glycerol-3-phosphate acyltransferase alpha (AGPAT1)
4. PA(21:0/i-24:0) + Water => Phosphate + DG(21:0/i-24:0/0:0); catalyst: Phosphatidate phosphatase LPIN1 (LPIN1)
5. Lauroyl-CoA + DG(21:0/i-24:0/0:0) => TG(21:0/i-24:0/12:0) + Coenzyme A; catalyst: Diacylglycerol O-acyltransferase 1 (DGAT1)

## Linked pathways
Glycolysis via Dihydroxyacetone phosphate

## Proteins
Glycerol-3-phosphate acyltransferase 1, mitochondrial (GPAM, Q9HCL2); Glycerol-3-phosphate dehydrogenase [NAD(+)], cytoplasmic (GPD1, P21695); 1-acyl-sn-glycerol-3-phosphate acyltransferase alpha (AGPAT1, Q99943); Diacylglycerol O-acyltransferase 1 (DGAT1, O75907); Phosphatidate phosphatase LPIN1 (LPIN1, Q14693)

## Metabolites
Coenzyme A; DG(21:0/i-24:0/0:0); Dihydroxyacetone phosphate; Glycerol 3-phosphate; Heneicosanoyl-CoA; Hydrogen Ion; Isotetracosanoyl-CoA; LPA(21:0/0:0); Lauroyl-CoA; NAD; NADH; PA(21:0/i-24:0); Phosphate; TG(21:0/i-24:0/12:0); Water

## References
PMID 18238778, PMID 21873652, PMID 16214399, PMID 8944226, PMID 24549054, PMID 7772607, PMID 14702039, PMID 17974005